A KEGG organism pathway
Organism: Rheinheimera sp. F8 (Prokaryotes > Bacteria > other Gammaproteobacteria > Rheinheimera)
Genes are placed on KEGG's reference pathway by orthology. The organism may not use every step.

Reactions
- L-Glutamate => L-Glutamyl 5-phosphate. ATP + L-Glutamate <=> ADP + L-Glutamyl 5-phosphate (R00239, EC 2.7.2.11). Catalysed by glutamate 5-kinase: ATY27_07515.
- L-Glutamyl 5-phosphate => L-Glutamate 5-semialdehyde. L-Glutamate 5-semialdehyde + Orthophosphate + NADP+ <=> L-Glutamyl 5-phosphate + NADPH + H+ (R03313, EC 1.2.1.41). Catalysed by glutamate-5-semialdehyde dehydrogenase: ATY27_07520.

The pathway described above: Carbapenem biosynthesis - Rheinheimera sp. F8
KEGG pathway rhei00332
Class: Metabolism > Biosynthesis of other secondary metabolites
